# Cardiolipin Biosynthesis CL(i-14:0/i-14:0/i-15:0/18:0) (SMP0561901)

Organism: Bos taurus
Category: Metabolite Pathway / Metabolic
Propagated by homology from SMP0392965

## Description
Cardiolipin (CL) is an important component of the inner mitochondrial membrane where it constitutes about 20% of the total lipid composition. It is essential for the optimal function of numerous enzymes that are involved in mitochondrial energy metabolism (Wikipedia). Cardiolipin biosynthesis occurs mainly in the mitochondria, but there also exists an alternative synthesis route for CDP-diacylglycerol that takes place in the endoplasmic reticulum. This second route may supplement this pathway. All membrane-localized enzymes are coloured dark green in the image. First, dihydroxyacetone phosphate (or glycerone phosphate) from glycolysis is used by the cytosolic enzyme glycerol-3-phosphate dehydrogenase [NAD(+)] to synthesize sn-glycerol 3-phosphate. Second, the mitochondrial outer membrane enzyme glycerol-3-phosphate acyltransferase esterifies an acyl-group to the sn-1 position of sn-glycerol 3-phosphate to form 1-acyl-sn-glycerol 3-phosphate (lysophosphatidic acid or LPA). Third, the enzyme 1-acyl-sn-glycerol-3-phosphate acyltransferase converts LPA into phosphatidic acid (PA or 1,2-diacyl-sn-glycerol 3-phosphate) by esterifying an acyl-group to the sn-2 position of the glycerol backbone. PA is then transferred to the inner mitochondrial membrane to continue cardiolipin synthesis. Fourth, magnesium-dependent phosphatidate cytidylyltransferase catalyzes the conversion of PA into CDP-diacylglycerol. Fifth, CDP-diacylglycerol--glycerol-3-phosphate 3-phosphatidyltransferase synthesizes phosphatidylglycerophosphate (PGP). Sixth, phosphatidylglycerophosphatase and protein-tyrosine phosphatase dephosphorylates PGP to form phosphatidylglycerol (PG). Last, cardiolipin synthase catalyzes the synthesis of cardiolipin by transferring a phosphatidyl group from a second CDP-diacylglycerol to PG. It requires a divalent metal cation cofactor.

## Reactions among these elements
1. Dihydroxyacetone phosphate + NADH => Glycerol 3-phosphate + NAD; enzyme: Glycerol-3-phosphate dehydrogenase [NAD(+)], cytoplasmic (GPD1)
2. Isotetradecanoyl-CoA + Glycerol 3-phosphate => Coenzyme A + LysoPA(i-14:0/0:0); enzyme: Glycerol-3-phosphate acyltransferase
3. LysoPA(i-14:0/0:0) + Isotetradecanoyl-CoA => PA(i-14:0/i-14:0) + Coenzyme A; enzyme: 1-Acyl-sn-glycerol-3-phosphate acyltransferase epsilon
4. Cytidine triphosphate + PA(i-14:0/i-14:0) => Pyrophosphate + CDP-DG(i-14:0/i-14:0); enzyme: Phosphatidate cytidylyltransferase 2
5. CDP-DG(i-14:0/i-14:0) + Glycerol 3-phosphate => PGP(i-14:0/i-14:0) + Cytidine monophosphate; enzyme: CDP-diacylglycerol--glycerol-3-phosphate 3-phosphatidyltransferase, mitochondrial

## Proteins
Glycerol-3-phosphate dehydrogenase [NAD(+)], cytoplasmic (GPD1, Q5EA88); Glycerol-3-phosphate dehydrogenase [NAD(+)], cytoplasmic (GPD1, Q2HJE6); Phosphatidate cytidylyltransferase 2 (CDS2, A0JNC1); CDP-diacylglycerol--glycerol-3-phosphate 3-phosphatidyltransferase, mitochondrial (PGS1, Q2KJ28); Glycerol-3-phosphate acyltransferase; 1-Acyl-sn-glycerol-3-phosphate acyltransferase epsilon; Phosphatidylglycerophosphatase and protein-tyrosine phosphatase 1; Cardiolipin synthase

## Genes in the diagram
GPAM, AGPAT4, PTPMT1, CRLS1

## Metabolites
CDP-DG(i-14:0/i-14:0); Coenzyme A; Cytidine monophosphate; Cytidine triphosphate; Dihydroxyacetone phosphate; Glycerol 3-phosphate; Hydrogen Ion; Isotetradecanoyl-CoA; LysoPA(i-14:0/0:0); NAD; NADH; PA(i-14:0/i-14:0); PG(16:0/16:0); PGP(i-14:0/i-14:0); Phosphate; Pyrophosphate; Water

## References
PMID 16305752, PMID 16276094, PMID 19393038